Cardiolipin Biosynthesis CL(22:5(4Z,7Z,10Z,13Z,16Z)/16:0/22:5(7Z,10Z,13Z,16Z,19Z)/22:6(4Z,7Z,10Z,13Z,16Z,19Z)) (SMP0072260, PW073276)

Organism: Mus musculus
Category: Metabolic

Reactions and transport
1. NADH + Dihydroxyacetone phosphate + Hydrogen Ion => NAD + Glycerol 3-phosphate; catalysed by Glycerol-3-phosphate dehydrogenase [NAD(+)], cytoplasmic (Gpd1)
2. Osbondoyl-CoA + Glycerol 3-phosphate => Coenzyme A + LPA(22:5(4Z,7Z,10Z,13Z,16Z)/0:0); catalysed by Glycerol-3-phosphate acyltransferase 1, mitochondrial (Gpam)
3. Palmityl-CoA + LPA(22:5(4Z,7Z,10Z,13Z,16Z)/0:0) => Coenzyme A + PA(22:5(4Z,7Z,10Z,13Z,16Z)/16:0); catalysed by 1-acyl-sn-glycerol-3-phosphate acyltransferase epsilon (Agpat5)
4. Transport: PA(22:5(4Z,7Z,10Z,13Z,16Z)/16:0) [Mitochondrial Outer Membrane] => PA(22:5(4Z,7Z,10Z,13Z,16Z)/16:0) [Mitochondrial Inner Membrane]
5. Cytidine triphosphate + PA(22:5(4Z,7Z,10Z,13Z,16Z)/16:0) => Pyrophosphate + CDP-DG(22:5(4Z,7Z,10Z,13Z,16Z)/16:0); catalysed by Phosphatidate cytidylyltransferase 2 (Cds2); EC 2.7.7.41
6. Glycerol 3-phosphate + CDP-DG(22:5(4Z,7Z,10Z,13Z,16Z)/16:0) => Cytidine monophosphate + PGP(22:5(4Z,7Z,10Z,13Z,16Z)/16:0); catalysed by CDP-diacylglycerol--glycerol-3-phosphate 3-phosphatidyltransferase, mitochondrial (Pgs1); EC 2.7.8.5
7. Water + PGP(22:5(4Z,7Z,10Z,13Z,16Z)/16:0) => PG(22:5(4Z,7Z,10Z,13Z,16Z)/16:0) + Phosphate; catalysed by Phosphatidylglycerophosphatase and protein-tyrosine phosphatase 1 (Ptpmt1)
8. PG(22:5(4Z,7Z,10Z,13Z,16Z)/16:0) + CDP-DG(22:5(7Z,10Z,13Z,16Z,19Z)/22:6(4Z,7Z,10Z,13Z,16Z,19Z)) => Cytidine monophosphate + CL(22:5(4Z,7Z,10Z,13Z,16Z)/16:0/22:5(7Z,10Z,13Z,16Z,19Z)/22:6(4Z,7Z,10Z,13Z,16Z,19Z)); catalysed by Cardiolipin synthase (CMP-forming) (Crls1)

Linked pathways
Glycolysis via Dihydroxyacetone phosphate

Proteins
Glycerol-3-phosphate acyltransferase 1, mitochondrial (Gpam, Q61586); Phosphatidylglycerophosphatase and protein-tyrosine phosphatase 1 (Ptpmt1, Q66GT5); CDP-diacylglycerol--glycerol-3-phosphate 3-phosphatidyltransferase, mitochondrial (Pgs1, Q8BHF7); Phosphatidate cytidylyltransferase 2 (Cds2, Q99L43); 1-acyl-sn-glycerol-3-phosphate acyltransferase epsilon (Agpat5, Q9D1E8); Cardiolipin synthase (CMP-forming) (Crls1, Q80ZM8); Glycerol-3-phosphate dehydrogenase [NAD(+)], cytoplasmic (Gpd1, P13707)

Metabolites
CDP-DG(22:5(4Z,7Z,10Z,13Z,16Z)/16:0); CDP-DG(22:5(7Z,10Z,13Z,16Z,19Z)/22:6(4Z,7Z,10Z,13Z,16Z,19Z)); CL(22:5(4Z,7Z,10Z,13Z,16Z)/16:0/22:5(7Z,10Z,13Z,16Z,19Z)/22:6(4Z,7Z,10Z,13Z,16Z,19Z)); Coenzyme A; Cytidine monophosphate; Cytidine triphosphate; Dihydroxyacetone phosphate; Glycerol 3-phosphate; Hydrogen Ion; LPA(22:5(4Z,7Z,10Z,13Z,16Z)/0:0); NAD; NADH; Osbondoyl-CoA; PA(22:5(4Z,7Z,10Z,13Z,16Z)/16:0); PG(22:5(4Z,7Z,10Z,13Z,16Z)/16:0); PGP(22:5(4Z,7Z,10Z,13Z,16Z)/16:0); Palmityl-CoA; Phosphate; Pyrophosphate; Water

Summary
Cardiolipin (CL) is an important component of the inner mitochondrial membrane where it constitutes about 20% of the total lipid composition. It is essential for the optimal function of numerous enzymes that are involved in mitochondrial energy metabolism (Wikipedia). Cardiolipin biosynthesis occurs mainly in the mitochondria, but there also exists an alternative synthesis route for CDP-diacylglycerol that takes place in the endoplasmic reticulum. This second route may supplement this pathway. All membrane-localized enzymes are coloured dark green in the image. First, dihydroxyacetone phosphate (or glycerone phosphate) from glycolysis is used by the cytosolic enzyme glycerol-3-phosphate dehydrogenase [NAD(+)] to synthesize sn-glycerol 3-phosphate. Second, the mitochondrial outer membrane enzyme glycerol-3-phosphate acyltransferase esterifies an acyl-group to the sn-1 position of sn-glycerol 3-phosphate to form 1-acyl-sn-glycerol 3-phosphate (lysophosphatidic acid or LPA). Third, the enzyme 1-acyl-sn-glycerol-3-phosphate acyltransferase converts LPA into phosphatidic acid (PA or 1,2-diacyl-sn-glycerol 3-phosphate) by esterifying an acyl-group to the sn-2 position of the glycerol backbone. PA is then transferred to the inner mitochondrial membrane to continue cardiolipin synthesis. Fourth, magnesium-dependent phosphatidate cytidylyltransferase catalyzes the conversion of PA into CDP-diacylglycerol. Fifth, CDP-diacylglycerol--glycerol-3-phosphate 3-phosphatidyltransferase synthesizes phosphatidylglycerophosphate (PGP). Sixth, phosphatidylglycerophosphatase and protein-tyrosine phosphatase dephosphorylates PGP to form phosphatidylglycerol (PG). Last, cardiolipin synthase catalyzes the synthesis of cardiolipin by transferring a phosphatidyl group from a second CDP-diacylglycerol to PG. It requires a divalent metal cation cofactor.